One subsystem of AGORA2 Escherichia coli KTE203, a genome-scale metabolic model of Escherichia coli KTE203, version 2.01: 1161 reactions (part 3 of 6).

- crotonobetaine [cytosol] -> crotonobetaine [periplasm]. Crotonobetaine transport, periplasmatic, no gene assigned.
- Cu2+ [extracellular space] <-> Cu2+ [periplasm]. Cu2+ diffusion extracellular to periplasm, no gene assigned.
- ATP [cytosol] + Cu2+ [periplasm] + H2O [cytosol] -> ADP [cytosol] + Cu2+ [cytosol] + H+ [cytosol] + phosphate [cytosol]. Copper transport via ABC system, periplasmatic, no gene assigned.
- ATP [cytosol] + Cu2+ [cytosol] + H2O [cytosol] -> ADP [cytosol] + Cu2+ [periplasm] + H+ [cytosol] + phosphate [cytosol]. Copper export via ATPase, periplasmatic, no gene assigned.
- cerivastatin-M1-glucuronide [extracellular space] <-> cerivastatin-M1-glucuronide [periplasm]. cerivastatin-M1-glucuronide diffusion extracellular to periplasm, no gene assigned.
- cerivastatin-M1-glucuronide [periplasm] + H+ [periplasm] -> cerivastatin-M1-glucuronide [cytosol] + H+ [cytosol]. Glucuronate transport in via proton symport cerivastatin-M1-glucuronide, periplasmatic, no gene assigned.
- cerivastatin-M23-glucuronide [extracellular space] <-> cerivastatin-M23-glucuronide [periplasm]. cerivastatin-M23-glucuronide diffusion extracellular to periplasm, no gene assigned.
- cerivastatin-M23-glucuronide [periplasm] + H+ [periplasm] -> cerivastatin-M23-glucuronide [cytosol] + H+ [cytosol]. Glucuronate transport in via proton symport cerivastatin-M23-glucuronide, periplasmatic, no gene assigned.
- Cyanate [extracellular space] <-> Cyanate [periplasm]. Cyanate diffusion extracellular to periplasm, no gene assigned.
- Cyanate [periplasm] + H+ [periplasm] -> Cyanate [cytosol] + H+ [cytosol]. Cyanate transport via proton symport, periplasmatic, no gene assigned.
- Cytidine [extracellular space] <-> Cytidine [periplasm]. Cytidine diffusion extracellular to periplasm, no gene assigned.
- Cytidine [periplasm] + H+ [periplasm] -> Cytidine [cytosol] + H+ [cytosol]. cytidine transport in via proton symport, periplasmatic, no gene assigned.
- Cytidine [periplasm] + Sodium [periplasm] -> Cytidine [cytosol] + Sodium [cytosol]. Cytidine Transport in via Sodium Symport, periplasmatic, no gene assigned.
- Clonazepam [extracellular space] <-> Clonazepam [periplasm]. Clonazepam diffusion extracellular to periplasm, no gene assigned.
- Deaminated Amiodarone Glucuronide (M14) [extracellular space] <-> Deaminated Amiodarone Glucuronide (M14) [periplasm]. Deaminated Amiodarone Glucuronide (M14) diffusion extracellular to periplasm, no gene assigned.
- Deaminated Amiodarone Glucuronide (M14) [periplasm] + H+ [periplasm] -> Deaminated Amiodarone Glucuronide (M14) [cytosol] + H+ [cytosol]. Glucuronate transport in via proton symport Deaminated Amiodarone Glucuronide (M14), periplasmatic, no gene assigned.
- Deaminated Amiodarone (M5) [cytosol] -> Deaminated Amiodarone (M5) [periplasm]. beta-glucuronidase reaction product export Deaminated Amiodarone (M5), periplasmatic, no gene assigned.
- Deaminated Amiodarone (M5) [extracellular space] <-> Deaminated Amiodarone (M5) [periplasm]. Deaminated Amiodarone (M5) diffusion extracellular to periplasm, no gene assigned.
- 2-deoxyadenosine [extracellular space] <-> 2-deoxyadenosine [periplasm]. 2-deoxyadenosine diffusion extracellular to periplasm, no gene assigned.
- 2-deoxyadenosine [periplasm] + H+ [periplasm] <-> 2-deoxyadenosine [cytosol] + H+ [cytosol]. deoxyadenosine transport in via proton symport reversible, periplasmatic, no gene assigned.
- Diclofenac Acyl Glucuronide [extracellular space] <-> Diclofenac Acyl Glucuronide [periplasm]. Diclofenac Acyl Glucuronide diffusion extracellular to periplasm, no gene assigned.
- Diclofenac Acyl Glucuronide [periplasm] + H+ [periplasm] -> Diclofenac Acyl Glucuronide [cytosol] + H+ [cytosol]. Glucuronate transport in via proton symport Diclofenac Acyl Glucuronide, periplasmatic, no gene assigned.
- Diclofenac [cytosol] -> Diclofenac [periplasm]. beta-glucuronidase reaction product export Diclofenac, periplasmatic, no gene assigned.
- Diclofenac [extracellular space] <-> Diclofenac [periplasm]. Diclofenac diffusion extracellular to periplasm, no gene assigned.
- deoxycholic acid [extracellular space] <-> deoxycholic acid [periplasm]. deoxycholic acid diffusion extracellular to periplasm, no gene assigned.
- Deoxycytidine [extracellular space] <-> Deoxycytidine [periplasm]. Deoxycytidine diffusion extracellular to periplasm, no gene assigned.
- Deoxycytidine [periplasm] + H+ [periplasm] <-> Deoxycytidine [cytosol] + H+ [cytosol]. deoxycytidine transport in via proton symport reversible, periplasmatic, no gene assigned.
- Di-N-Desethylamiodarone Glucuronide Conjugate (DDEA_Glc) [extracellular space] <-> Di-N-Desethylamiodarone Glucuronide Conjugate (DDEA_Glc) [periplasm]. Di-N-Desethylamiodarone Glucuronide Conjugate (DDEA_Glc)  diffusion extracellular to periplasm, no gene assigned.
- Di-N-Desethylamiodarone Glucuronide Conjugate (DDEA_Glc) [periplasm] + H+ [periplasm] -> Di-N-Desethylamiodarone Glucuronide Conjugate (DDEA_Glc) [cytosol] + H+ [cytosol]. Glucuronate transport in via proton symport Di-N-Desethylamiodarone Glucuronide Conjugate (DDEA_Glc), periplasmatic, no gene assigned.
- Di-N-Desethylamiodarone (DDEA) [cytosol] -> Di-N-Desethylamiodarone (DDEA) [periplasm]. beta-glucuronidase reaction product export Di-N-Desethylamiodarone (DDEA), periplasmatic, no gene assigned.
- Di-N-Desethylamiodarone (DDEA) [extracellular space] <-> Di-N-Desethylamiodarone (DDEA) [periplasm]. Di-N-Desethylamiodarone (DDEA)  diffusion extracellular to periplasm, no gene assigned.
- Desmethylastemozole Glucuronide [extracellular space] <-> Desmethylastemozole Glucuronide [periplasm]. Desmethylastemozole Glucuronide diffusion extracellular to periplasm, no gene assigned.
- Desmethylastemozole Glucuronide [periplasm] + H+ [periplasm] -> Desmethylastemozole Glucuronide [cytosol] + H+ [cytosol]. Glucuronate transport in via proton symport Desmethylastemozole Glucuronide, periplasmatic, no gene assigned.
- Desmethylastemizole [cytosol] -> Desmethylastemizole [periplasm]. beta-glucuronidase reaction product export Desmethylastemizole, periplasmatic, no gene assigned.
- Desmethylastemizole [extracellular space] <-> Desmethylastemizole [periplasm]. Desmethylastemizole diffusion extracellular to periplasm, no gene assigned.
- Gemcitabine [extracellular space] <-> Gemcitabine [periplasm]. Gemcitabine diffusion extracellular to periplasm, no gene assigned.
- Gemcitabine + H2O + H+ -> 2,2-Difluorodeoxyuridine + Ammonium in the periplasm. Cytidine Deaminase (Gemcitabine), periplasmatic, no gene assigned.
- 2,2-Difluorodeoxyuridine [extracellular space] <-> 2,2-Difluorodeoxyuridine [periplasm]. 2,2-Difluorodeoxyuridine diffusion extracellular to periplasm, no gene assigned.
- glycochenodeoxycholate [extracellular space] <-> glycochenodeoxycholate [periplasm]. glycochenodeoxycholate diffusion extracellular to periplasm, no gene assigned.
- Deoxyguanosine [extracellular space] <-> Deoxyguanosine [periplasm]. Deoxyguanosine diffusion extracellular to periplasm, no gene assigned.
- Deoxyguanosine [periplasm] + H+ [periplasm] -> Deoxyguanosine [cytosol] + H+ [cytosol]. deoxyguanosine transport in via proton symport, periplasmatic, no gene assigned.
- 5,6-Dihydro-5-fluorouracil [extracellular space] <-> 5,6-Dihydro-5-fluorouracil [periplasm]. 5,6-Dihydro-5-fluorouracil diffusion extracellular to periplasm, no gene assigned.
- 5,6-Dihydro-5-fluorouracil [periplasm] <-> 5,6-Dihydro-5-fluorouracil [cytosol]. 5,6-Dihydro 5-Fluoro Uracil Transport via Faciliated Diffusion, periplasmatic, no gene assigned.
- 2,3-dihydroxicinnamic acid [extracellular space] <-> 2,3-dihydroxicinnamic acid [periplasm]. 2,3-dihydroxicinnamic acid diffusion extracellular to periplasm, no gene assigned.
- 2,3-dihydroxicinnamic acid [periplasm] + H+ [periplasm] <-> 2,3-dihydroxicinnamic acid [cytosol] + H+ [cytosol]. 2,3-dihydroxicinnamic acid transport in via proton symport reversible, periplasmatic, no gene assigned.
- 3-(2,3-Dihydroxyphenyl)propanoate [extracellular space] <-> 3-(2,3-Dihydroxyphenyl)propanoate [periplasm]. 3-(2,3-Dihydroxyphenyl)propanoate diffusion extracellular to periplasm, no gene assigned.
- 3-(2,3-Dihydroxyphenyl)propanoate [periplasm] + H+ [periplasm] <-> 3-(2,3-Dihydroxyphenyl)propanoate [cytosol] + H+ [cytosol]. 3-(2,3-Dihydroxyphenyl)propanoate transport in via proton symport reversible, periplasmatic, no gene assigned.
- Digoxin 16-Glucuronide [extracellular space] <-> Digoxin 16-Glucuronide [periplasm]. Digoxin 16-Glucuronide diffusion extracellular to periplasm, no gene assigned.
- Digoxin 16-Glucuronide [periplasm] + H+ [periplasm] -> Digoxin 16-Glucuronide [cytosol] + H+ [cytosol]. Glucuronate transport in via proton symport Digoxin 16-Glucuronide, periplasmatic, no gene assigned.
- Digoxin [cytosol] -> Digoxin [periplasm]. beta-glucuronidase reaction product export Digoxin, periplasmatic, no gene assigned.
- Digoxin [extracellular space] <-> Digoxin [periplasm]. Digoxin diffusion extracellular to periplasm, no gene assigned.
- Deoxyinosine [extracellular space] <-> Deoxyinosine [periplasm]. Deoxyinosine diffusion extracellular to periplasm, no gene assigned.
- Deoxyinosine [periplasm] + H+ [periplasm] -> Deoxyinosine [cytosol] + H+ [cytosol]. deoxyinosine transport in via proton symport, periplasmatic, no gene assigned.
- Deleobuvir Glucuronide [extracellular space] <-> Deleobuvir Glucuronide [periplasm]. Deleobuvir Glucuronide diffusion extracellular to periplasm, no gene assigned.
- Deleobuvir Glucuronide [periplasm] + H+ [periplasm] -> Deleobuvir Glucuronide [cytosol] + H+ [cytosol]. Glucuronate transport in via proton symport Deleobuvir Glucuronide, periplasmatic, no gene assigned.
- Deleobuvir [cytosol] -> Deleobuvir [periplasm]. beta-glucuronidase reaction product export Deleobuvir, periplasmatic, no gene assigned.
- Deleobuvir [extracellular space] <-> Deleobuvir [periplasm]. Deleobuvir diffusion extracellular to periplasm, no gene assigned.
- Dimethylamine [extracellular space] <-> Dimethylamine [periplasm]. Dimethylamine diffusion extracellular to periplasm, no gene assigned.
- Dimethylamine [periplasm] + H+ [periplasm] <-> Dimethylamine [cytosol] + H+ [cytosol]. Dimethylamine transport via proton symport, reversible, periplasmatic, no gene assigned.
- Dimethyl sulfoxide [extracellular space] <-> Dimethyl sulfoxide [periplasm]. Dimethyl sulfoxide diffusion extracellular to periplasm, no gene assigned.
- Dimethyl sulfide [extracellular space] <-> Dimethyl sulfide [periplasm]. Dimethyl sulfide diffusion extracellular to periplasm, no gene assigned.
- 5-O-Desmethyl Donepezil [cytosol] -> 5-O-Desmethyl Donepezil [periplasm]. beta-glucuronidase reaction product export 5-O-Desmethyl Donepezil, periplasmatic, no gene assigned.
- 5-O-Desmethyl Donepezil [extracellular space] <-> 5-O-Desmethyl Donepezil [periplasm]. 5-O-Desmethyl Donepezil diffusion extracellular to periplasm, no gene assigned.
- 6-O-Desmethyldonepezil [cytosol] -> 6-O-Desmethyldonepezil [periplasm]. beta-glucuronidase reaction product export 6-O-Desmethyldonepezil, periplasmatic, no gene assigned.
- 6-O-Desmethyldonepezil [extracellular space] <-> 6-O-Desmethyldonepezil [periplasm]. 6-O-Desmethyldonepezil diffusion extracellular to periplasm, no gene assigned.
- Donepezil Metabolite M11 [extracellular space] <-> Donepezil Metabolite M11 [periplasm]. Donepezil Metabolite M11 diffusion extracellular to periplasm, no gene assigned.
- Donepezil Metabolite M11 [periplasm] + H+ [periplasm] -> Donepezil Metabolite M11 [cytosol] + H+ [cytosol]. Glucuronate transport in via proton symport Donepezil Metabolite M11, periplasmatic, no gene assigned.
- Donepezil Metabolite M12 [extracellular space] <-> Donepezil Metabolite M12 [periplasm]. Donepezil Metabolite M12 diffusion extracellular to periplasm, no gene assigned.
- Donepezil Metabolite M12 [periplasm] + H+ [periplasm] -> Donepezil Metabolite M12 [cytosol] + H+ [cytosol]. Glucuronate transport in via proton symport Donepezil Metabolite M12, periplasmatic, no gene assigned.
- Donepezil Metabolite M13 [extracellular space] <-> Donepezil Metabolite M13 [periplasm]. Donepezil Metabolite M13 diffusion extracellular to periplasm, no gene assigned.
- Donepezil Metabolite M13 [periplasm] + H+ [periplasm] -> Donepezil Metabolite M13 [cytosol] + H+ [cytosol]. Glucuronate transport in via proton symport Donepezil Metabolite M13, periplasmatic, no gene assigned.
- Donepezil Metabolite M14 [extracellular space] <-> Donepezil Metabolite M14 [periplasm]. Donepezil Metabolite M14 diffusion extracellular to periplasm, no gene assigned.
- Donepezil Metabolite M14 [periplasm] + H+ [periplasm] -> Donepezil Metabolite M14 [cytosol] + H+ [cytosol]. Glucuronate transport in via proton symport Donepezil Metabolite M14, periplasmatic, no gene assigned.
- Donepezil Metabolite M9 [cytosol] -> Donepezil Metabolite M9 [periplasm]. beta-glucuronidase reaction product export Donepezil Metabolite M9, periplasmatic, no gene assigned.
- Donepezil Metabolite M9 [extracellular space] <-> Donepezil Metabolite M9 [periplasm]. Donepezil Metabolite M9 diffusion extracellular to periplasm, no gene assigned.
- Etravarine Dihydroxylated Glucuronide [extracellular space] <-> Etravarine Dihydroxylated Glucuronide [periplasm]. Etravarine Dihydroxylated Glucuronide diffusion extracellular to periplasm, no gene assigned.
- Etravarine Dihydroxylated Glucuronide [periplasm] + H+ [periplasm] -> Etravarine Dihydroxylated Glucuronide [cytosol] + H+ [cytosol]. Glucuronate transport in via proton symport Etravarine Dihydroxylated Glucuronide, periplasmatic, no gene assigned.
- Etravarine Dihydroxylated (M4, M5, M6) [cytosol] -> Etravarine Dihydroxylated (M4, M5, M6) [periplasm]. beta-glucuronidase reaction product export Etravarine Dihydroxylated (M4  M5  M6), periplasmatic, no gene assigned.
- Etravarine Dihydroxylated (M4, M5, M6) [extracellular space] <-> Etravarine Dihydroxylated (M4, M5, M6) [periplasm]. Etravarine Dihydroxylated (M4, M5, M6) diffusion extracellular to periplasm, no gene assigned.
- Dihydroxyvoriconazole Glucuronide [extracellular space] <-> Dihydroxyvoriconazole Glucuronide [periplasm]. Dihydroxyvoriconazole Glucuronide diffusion extracellular to periplasm, no gene assigned.
- Dihydroxyvoriconazole Glucuronide [periplasm] + H+ [periplasm] -> Dihydroxyvoriconazole Glucuronide [cytosol] + H+ [cytosol]. Glucuronate transport in via proton symport Dihydroxyvoriconazole Glucuronide, periplasmatic, no gene assigned.
- Dihydroxyvoriconazole [cytosol] -> Dihydroxyvoriconazole [periplasm]. beta-glucuronidase reaction product export Dihydroxyvoriconazole, periplasmatic, no gene assigned.
- Dihydroxyvoriconazole [extracellular space] <-> Dihydroxyvoriconazole [periplasm]. Dihydroxyvoriconazole diffusion extracellular to periplasm, no gene assigned.
- 2-deoxy-D-ribose [extracellular space] <-> 2-deoxy-D-ribose [periplasm]. 2-deoxy-D-ribose diffusion extracellular to periplasm, no gene assigned.
- ATP [cytosol] + 2-deoxy-D-ribose [periplasm] + H2O [cytosol] -> ADP [cytosol] + 2-deoxy-D-ribose [cytosol] + H+ [cytosol] + phosphate [cytosol]. Deoxyribose transport via ABC system, periplasmatic, no gene assigned.
- Deoxyuridine [extracellular space] <-> Deoxyuridine [periplasm]. Deoxyuridine diffusion extracellular to periplasm, no gene assigned.
- Deoxyuridine [periplasm] + H+ [periplasm] -> Deoxyuridine [cytosol] + H+ [cytosol]. deoxyuridine transport in via proton symport, periplasmatic, no gene assigned.
- Dextrorphan O-Glucuronide [extracellular space] <-> Dextrorphan O-Glucuronide [periplasm]. Dextrorphan O-Glucuronide diffusion extracellular to periplasm, no gene assigned.
- Dextrorphan O-Glucuronide [periplasm] + H+ [periplasm] -> Dextrorphan O-Glucuronide [cytosol] + H+ [cytosol]. Glucuronate transport in via proton symport Dextrorphan O-Glucuronide, periplasmatic, no gene assigned.
- Dextrorphan [cytosol] -> Dextrorphan [periplasm]. beta-glucuronidase reaction product export Dextrorphan, periplasmatic, no gene assigned.
- Dextrorphan [extracellular space] <-> Dextrorphan [periplasm]. Dextrorphan diffusion extracellular to periplasm, no gene assigned.
- Efavirenz Glucuronide [extracellular space] <-> Efavirenz Glucuronide [periplasm]. Efavirenz Glucuronide diffusion extracellular to periplasm, no gene assigned.
- Efavirenz Glucuronide [periplasm] + H+ [periplasm] -> Efavirenz Glucuronide [cytosol] + H+ [cytosol]. Glucuronate transport in via proton symport Efavirenz Glucuronide, periplasmatic, no gene assigned.
- Efavirenz [cytosol] -> Efavirenz [periplasm]. beta-glucuronidase reaction product export Efavirenz, periplasmatic, no gene assigned.
- Efavirenz [extracellular space] <-> Efavirenz [periplasm]. Efavirenz diffusion extracellular to periplasm, no gene assigned.
- Eltrombopag Glucuronide (M2) [extracellular space] <-> Eltrombopag Glucuronide (M2) [periplasm]. Eltrombopag Glucuronide (M2) diffusion extracellular to periplasm, no gene assigned.
- Eltrombopag Glucuronide (M2) [periplasm] + H+ [periplasm] -> Eltrombopag Glucuronide (M2) [cytosol] + H+ [cytosol]. Glucuronate transport in via proton symport Eltrombopag Glucuronide (M2), periplasmatic, no gene assigned.
- Eltrombopag M3 (Glucuronide Conjugate) [extracellular space] <-> Eltrombopag M3 (Glucuronide Conjugate) [periplasm]. Eltrombopag M3 (Glucuronide Conjugate) diffusion extracellular to periplasm, no gene assigned.
- Eltrombopag M3 (Glucuronide Conjugate) [periplasm] + H+ [periplasm] -> Eltrombopag M3 (Glucuronide Conjugate) [cytosol] + H+ [cytosol]. Glucuronate transport in via proton symport Eltrombopag M3 (Glucuronide Conjugate), periplasmatic, no gene assigned.
- Eltrombopag M4 (Glucuronide Conjugate) [extracellular space] <-> Eltrombopag M4 (Glucuronide Conjugate) [periplasm]. Eltrombopag M4 (Glucuronide Conjugate) diffusion extracellular to periplasm, no gene assigned.
- Eltrombopag M4 (Glucuronide Conjugate) [periplasm] + H+ [periplasm] -> Eltrombopag M4 (Glucuronide Conjugate) [cytosol] + H+ [cytosol]. Glucuronate transport in via proton symport Eltrombopag M4 (Glucuronide Conjugate), periplasmatic, no gene assigned.
- Eltrombopag [cytosol] -> Eltrombopag [periplasm]. beta-glucuronidase reaction product export Eltrombopag, periplasmatic, no gene assigned.
- Eltrombopag [extracellular space] <-> Eltrombopag [periplasm]. Eltrombopag diffusion extracellular to periplasm, no gene assigned.
- 17beta-estradiol 3-glucosiduronic acid [extracellular space] <-> 17beta-estradiol 3-glucosiduronic acid [periplasm]. 17beta-estradiol 3-glucosiduronic acid diffusion extracellular to periplasm, no gene assigned.
- 17beta-estradiol 3-glucosiduronic acid [periplasm] + H+ [periplasm] -> 17beta-estradiol 3-glucosiduronic acid [cytosol] + H+ [cytosol]. Glucuronate transport in via proton symport estradiol-17-glucuronide, periplasmatic, no gene assigned.
- Estradiol c [cytosol] -> Estradiol c [periplasm]. beta-glucuronidase reaction product export estradiol, periplasmatic, no gene assigned.
- Estradiol c [extracellular space] <-> Estradiol c [periplasm]. estradiol diffusion extracellular to periplasm, no gene assigned.
- 16-Glucuronide-estriol [extracellular space] <-> 16-Glucuronide-estriol [periplasm]. 16-Glucuronide-estriol diffusion extracellular to periplasm, no gene assigned.
- 16-Glucuronide-estriol [periplasm] + H+ [periplasm] -> 16-Glucuronide-estriol [cytosol] + H+ [cytosol]. Glucuronate transport in via proton symport estriol-16-glucuronide, periplasmatic, no gene assigned.
- Estriol c [cytosol] -> Estriol c [periplasm]. beta-glucuronidase reaction product export estriol, periplasmatic, no gene assigned.
- Estriol c [extracellular space] <-> Estriol c [periplasm]. estriol diffusion extracellular to periplasm, no gene assigned.
- estrone 3-glucosiduronic acid [extracellular space] <-> estrone 3-glucosiduronic acid [periplasm]. estrone 3-glucosiduronic acid diffusion extracellular to periplasm, no gene assigned.
- estrone 3-glucosiduronic acid [periplasm] + H+ [periplasm] -> estrone 3-glucosiduronic acid [cytosol] + H+ [cytosol]. Glucuronate transport in via proton symport Estrone-3-glucuronide, periplasmatic, no gene assigned.
- Estrone cytosol [extracellular space] <-> Estrone cytosol [periplasm]. estrone diffusion extracellular to periplasm, no gene assigned.
- Estrone cytosol [cytosol] -> Estrone cytosol [periplasm]. beta-glucuronidase reaction product export estrone, periplasmatic, no gene assigned.
- Ethanolamine [extracellular space] <-> Ethanolamine [periplasm]. etha[c] diffusion extracellular to periplasm, no gene assigned.
- Ethanolamine [periplasm] + H+ [periplasm] -> Ethanolamine [cytosol] + H+ [cytosol]. Ethanolamine transport in via proton symport, periplasmatic, no gene assigned.
- ethanesulfonate [extracellular space] <-> ethanesulfonate [periplasm]. ethanesulfonate diffusion extracellular to periplasm, no gene assigned.
- ATP [cytosol] + ethanesulfonate [periplasm] + H2O [cytosol] -> ADP [cytosol] + ethanesulfonate [cytosol] + H+ [cytosol] + phosphate [cytosol]. ethanesulfonate transport via ABC system, periplasmatic, no gene assigned.
- Ethanol [extracellular space] <-> Ethanol [periplasm]. ethanol diffusion extracellular to periplasm, no gene assigned.
- Ethanol [periplasm] + H+ [periplasm] <-> Ethanol [cytosol] + H+ [cytosol]. ethanol reversible transport via proton symport, periplasmatic, no gene assigned.
- Ezetimibe Glucuronide [extracellular space] <-> Ezetimibe Glucuronide [periplasm]. Ezetimibe Glucuronide diffusion extracellular to periplasm, no gene assigned.
- Ezetimibe Glucuronide [periplasm] + H+ [periplasm] -> Ezetimibe Glucuronide [cytosol] + H+ [cytosol]. Glucuronate transport in via proton symport Ezetimibe Glucuronide, periplasmatic, no gene assigned.
- Ezetimibe [cytosol] -> Ezetimibe [periplasm]. beta-glucuronidase reaction product export Ezetimibe, periplasmatic, no gene assigned.
- Ezetimibe [extracellular space] <-> Ezetimibe [periplasm]. Ezetimibe diffusion extracellular to periplasm, no gene assigned.
- formaldehyde [extracellular space] <-> formaldehyde [periplasm]. formaldehyde diffusion extracellular to periplasm, no gene assigned.
- formaldehyde [periplasm] <-> formaldehyde [cytosol]. Free Diffusion, periplasmatic, no gene assigned.
- 5-Fluorocytosine [extracellular space] <-> 5-Fluorocytosine [periplasm]. 5-Fluorocytosine diffusion extracellular to periplasm, no gene assigned.
- 5-Fluorocytosine [periplasm] <-> 5-Fluorocytosine [cytosol]. 5-fluorocytosine transport via Faciliated Diffusion, periplasmatic, no gene assigned.
- Fe2+ [extracellular space] <-> Fe2+ [periplasm]. Fe2+ diffusion extracellular to periplasm, no gene assigned.
- ATP [cytosol] + Fe2+ [periplasm] + H2O [cytosol] -> ADP [cytosol] + Fe2+ [cytosol] + H+ [cytosol] + phosphate [cytosol]. iron (II) transport via ABC system, periplasmatic, no gene assigned.
- Fe3+ [extracellular space] <-> Fe3+ [periplasm]. Fe3+ diffusion extracellular to periplasm, no gene assigned.
- ATP [cytosol] + Fe3+ [periplasm] + H2O [cytosol] -> ADP [cytosol] + Fe3+ [cytosol] + H+ [cytosol] + phosphate [cytosol]. iron (III) transport via ABC system, periplasmatic (EC 3.6.3.30), no gene assigned.
- Fe3+ [periplasm] -> Fe3+ [cytosol]. iron III transport, periplasmatic, no gene assigned.
- Ferrichrome [extracellular space] <-> Ferrichrome [periplasm]. Ferrichrome diffusion extracellular to periplasm, no gene assigned.
- ATP [cytosol] + Ferrichrome [periplasm] + H2O [cytosol] -> ADP [cytosol] + Ferrichrome [cytosol] + H+ [cytosol] + phosphate [cytosol]. Ferrichrome transport via ABC module, periplasmatic (EC 3.6.3.34), no gene assigned.
- Folate [cytosol] -> Folate [periplasm]. Folate secretion, periplasmatic, no gene assigned.
- Folate [extracellular space] <-> Folate [periplasm]. Folate diffusion extracellular to periplasm, no gene assigned.
- Formate [extracellular space] <-> Formate [periplasm]. Formate diffusion extracellular to periplasm, no gene assigned.
- Formate [periplasm] + H+ [periplasm] <-> Formate [cytosol] + H+ [cytosol]. formate transport in via proton symport, periplasmatic, no gene assigned.
- D-Fructuronate [extracellular space] <-> D-Fructuronate [periplasm]. D-Fructuronate diffusion extracellular to periplasm, no gene assigned.
- D-Fructuronate [periplasm] + H+ [periplasm] <-> D-Fructuronate [cytosol] + H+ [cytosol]. D-fructuronate transport via proton symport, reversible, periplasmatic, no gene assigned.
- D-Fructose [extracellular space] <-> D-Fructose [periplasm]. D-Fructose diffusion extracellular to periplasm, no gene assigned.
- D-Fructose [periplasm] + Phosphoenolpyruvate [cytosol] -> D-Fructose 1-phosphate [cytosol] + Pyruvate [cytosol]. D-fructose transport via PEP:Pyr PTS, periplasmatic, no gene assigned.
- L-Fucose 1-phosphate [extracellular space] <-> L-Fucose 1-phosphate [periplasm]. L-Fucose 1-phosphate diffusion extracellular to periplasm, no gene assigned.
- L-Fucose 1-phosphate [periplasm] + 2 phosphate [cytosol] <-> L-Fucose 1-phosphate [cytosol] + 2 phosphate [periplasm]. Fucose 1-phosphate transport via phosphate antiport, periplasmatic, no gene assigned.
- Fumarate [extracellular space] <-> Fumarate [periplasm]. Fumarate diffusion extracellular to periplasm, no gene assigned.
- Fumarate [periplasm] + 2 H+ [periplasm] -> Fumarate [cytosol] + 2 H+ [cytosol]. Fumarate transport via proton symport (2 H), periplasmatic, no gene assigned.
- Fumarate [cytosol] <-> Fumarate [periplasm]. Fumarate transport via diffusion, periplasmatic, no gene assigned.
- Fumarate [periplasm] + H+ [periplasm] -> Fumarate [cytosol] + H+ [cytosol]. fumarate irreversible transport via symport, periplasmatic, no gene assigned.
- fluvstatin-glucuronide [extracellular space] <-> fluvstatin-glucuronide [periplasm]. fluvstatin-glucuronide diffusion extracellular to periplasm, no gene assigned.
- fluvstatin-glucuronide [periplasm] + H+ [periplasm] -> fluvstatin-glucuronide [cytosol] + H+ [cytosol]. Glucuronate transport in via proton symport fluvstatin-glucuronide, periplasmatic, no gene assigned.
- des-isopropyl-dihydro-fluvastatin-tetranor-glucuronide [extracellular space] <-> des-isopropyl-dihydro-fluvastatin-tetranor-glucuronide [periplasm]. des-isopropyl-dihydro-fluvastatin-tetranor-glucuronide diffusion extracellular to periplasm, no gene assigned.
- des-isopropyl-dihydro-fluvastatin-tetranor-glucuronide [periplasm] + H+ [periplasm] -> des-isopropyl-dihydro-fluvastatin-tetranor-glucuronide [cytosol] + H+ [cytosol]. Glucuronate transport in via proton symport des-isopropyl-dihydro-fluvastatin-tetranor-glucuronide, periplasmatic, no gene assigned.
- des-isopropyl-dihydro-fluvastatin-tetranor [cytosol] -> des-isopropyl-dihydro-fluvastatin-tetranor [periplasm]. beta-glucuronidase reaction product export des-isopropyl-dihydro-fluvastatin-tetranor, periplasmatic, no gene assigned.
- des-isopropyl-dihydro-fluvastatin-tetranor [extracellular space] <-> des-isopropyl-dihydro-fluvastatin-tetranor [periplasm]. des-isopropyl-dihydro-fluvastatin-tetranor diffusion extracellular to periplasm, no gene assigned.
- fluvastatin [cytosol] -> fluvastatin [periplasm]. beta-glucuronidase reaction product export fluvastatin, periplasmatic, no gene assigned.
- fluvastatin [extracellular space] <-> fluvastatin [periplasm]. fluvastatin diffusion extracellular to periplasm, no gene assigned.
- D-Glucose 6-phosphate [extracellular space] <-> D-Glucose 6-phosphate [periplasm]. D-Glucose 6-phosphate diffusion extracellular to periplasm, no gene assigned.
- D-Glucose 6-phosphate [periplasm] + 2 phosphate [cytosol] -> D-Glucose 6-phosphate [cytosol] + 2 phosphate [periplasm]. Glucose-6-phosphate transport via phosphate antiport, periplasmatic, no gene assigned.
- D-Galactonate [extracellular space] <-> D-Galactonate [periplasm]. D-Galactonate diffusion extracellular to periplasm, no gene assigned.
- D-Galactonate [periplasm] + H+ [periplasm] <-> D-Galactonate [cytosol] + H+ [cytosol]. D-galactonate transport via proton symport, reversible, periplasmatic, no gene assigned.
- D-Galactarate [extracellular space] <-> D-Galactarate [periplasm]. D-Galactarate diffusion extracellular to periplasm, no gene assigned.
- D-Galactarate [periplasm] + H+ [periplasm] <-> D-Galactarate [cytosol] + H+ [cytosol]. galactarate transport in via proton symport, periplasmatic, no gene assigned.
- galactitol [extracellular space] <-> galactitol [periplasm]. galactitol diffusion extracellular to periplasm, no gene assigned.
- galactitol [periplasm] + Phosphoenolpyruvate [cytosol] -> Galactitol 1-phosphate [cytosol] + Pyruvate [cytosol]. Galactitol transport via PEP:Pyr PTS, periplasmatic, no gene assigned.
- D-Galacturonate [cytosol] + H+ [cytosol] <-> D-Galacturonate [periplasm] + H+ [periplasm]. galacturonate transport in via proton symport, periplasmatic, no gene assigned.
- D-Galacturonate [extracellular space] <-> D-Galacturonate [periplasm]. D-Galacturonate diffusion extracellular to periplasm, no gene assigned.
- D-Galactose [extracellular space] <-> D-Galactose [periplasm]. D-Galactose diffusion extracellular to periplasm, no gene assigned.
- ATP [cytosol] + D-Galactose [periplasm] + H2O [cytosol] -> ADP [cytosol] + D-Galactose [cytosol] + H+ [cytosol] + phosphate [cytosol]. D-galactose transport via ABC system, periplasmatic (EC 3.6.3.17), no gene assigned.
- D-Galactose [periplasm] <-> D-Galactose [cytosol]. Galactose Transport (Uniport), periplasmatic, no gene assigned.
- D-Galactose [periplasm] + 2 H+ [periplasm] -> D-Galactose [cytosol] + 2 H+ [cytosol]. D-Galactose Transport via Proton Symport, periplasmatic, no gene assigned.
- D-Glucosamine [extracellular space] <-> D-Glucosamine [periplasm]. D-Glucosamine diffusion extracellular to periplasm, no gene assigned.
- D-Glucosamine [periplasm] + Phosphoenolpyruvate [cytosol] -> D-Glucosamine 6-phosphate [cytosol] + Pyruvate [cytosol]. D-glucosamine transport via PEP:Pyr PTS, periplasmatic, no gene assigned.
- gamma-butyrobetaine [cytosol] -> gamma-butyrobetaine [periplasm]. gamma-butyrobetaine transport, periplasmatic, no gene assigned.
- glycocholate [extracellular space] <-> glycocholate [periplasm]. Glycocholate diffusion extracellular to periplasm, no gene assigned.
- glucuronide-conjugate of 3-methoxy-acetaminophen [extracellular space] <-> glucuronide-conjugate of 3-methoxy-acetaminophen [periplasm]. glucuronide-conjugate of 3-methoxy-acetaminophen diffusion extracellular to periplasm, no gene assigned.
- glucuronide-conjugate of 3-methoxy-acetaminophen [periplasm] + H+ [periplasm] -> glucuronide-conjugate of 3-methoxy-acetaminophen [cytosol] + H+ [cytosol]. Glucuronate transport in via proton symport glucuronide-conjugate of 3-methoxy-acetaminophen, periplasmatic, no gene assigned.
- D-gluconate [extracellular space] <-> D-gluconate [periplasm]. D-gluconate diffusion extracellular to periplasm, no gene assigned.
- D-gluconate [periplasm] + H+ [periplasm] <-> D-gluconate [cytosol] + H+ [cytosol]. D-gluconate transport via proton symport, reversible, periplasmatic, no gene assigned.
- D-glucarate(2-) [extracellular space] <-> D-glucarate(2-) [periplasm]. D-glucarate(2-) diffusion extracellular to periplasm, no gene assigned.
- D-glucarate(2-) [periplasm] + H+ [periplasm] <-> D-glucarate(2-) [cytosol] + H+ [cytosol]. glucarate transport in via proton symport, periplasmatic, no gene assigned.
- D-glucuronate [extracellular space] <-> D-glucuronate [periplasm]. D-glucuronate diffusion extracellular to periplasm, no gene assigned.
- D-glucuronate [periplasm] + H+ [periplasm] <-> D-glucuronate [cytosol] + H+ [cytosol]. glucuronate transport in via proton symport, periplasmatic, no gene assigned.
- D-glucose [extracellular space] <-> D-glucose [periplasm]. D-glucose diffusion extracellular to periplasm, no gene assigned.
- ATP [cytosol] + D-glucose [periplasm] + H2O [cytosol] -> ADP [cytosol] + D-glucose [cytosol] + H+ [cytosol] + phosphate [cytosol]. D-glucose transport via ABC system, periplasmatic (EC 3.6.3.17), no gene assigned.
- D-glucose [periplasm] + Phosphoenolpyruvate [cytosol] -> D-Glucose 6-phosphate [cytosol] + Pyruvate [cytosol]. D-glucose transport via PEP:Pyr PTS, periplasmatic, no gene assigned.
- D-glucose [periplasm] + H+ [periplasm] -> D-glucose [cytosol] + H+ [cytosol]. D-glucose transport in via proton symport, periplasmatic, no gene assigned.
- L-glutamine [extracellular space] <-> L-glutamine [periplasm]. L-glutamine diffusion extracellular to periplasm, no gene assigned.
- ATP [cytosol] + L-glutamine [periplasm] + H2O [cytosol] -> ADP [cytosol] + L-glutamine [cytosol] + H+ [cytosol] + phosphate [cytosol]. L-glutamine transport via ABC system, periplasmatic (EC 3.6.3.21), no gene assigned.
- L-glutamine [periplasm] + H+ [periplasm] <-> L-glutamine [cytosol] + H+ [cytosol]. L-glutamine reversible transport via proton symport, periplasmatic, no gene assigned.
- Galantamine Glucuronide [extracellular space] <-> Galantamine Glucuronide [periplasm]. Galantamine Glucuronide diffusion extracellular to periplasm, no gene assigned.
- Galantamine Glucuronide [periplasm] + H+ [periplasm] -> Galantamine Glucuronide [cytosol] + H+ [cytosol]. Glucuronate transport in via proton symport Galantamine Glucuronide, periplasmatic, no gene assigned.
- Galantamine [cytosol] -> Galantamine [periplasm]. beta-glucuronidase reaction product export Galantamine, periplasmatic, no gene assigned.
- Galantamine [extracellular space] <-> Galantamine [periplasm]. Galantamine diffusion extracellular to periplasm, no gene assigned.
- L-glutamate [extracellular space] <-> L-glutamate [periplasm]. L-glutamate diffusion extracellular to periplasm, no gene assigned.
- ATP [cytosol] + L-glutamate [periplasm] + H2O [cytosol] -> ADP [cytosol] + L-glutamate [cytosol] + H+ [cytosol] + phosphate [cytosol]. L-glutamate transport via ABC system, periplasmatic (EC 3.6.3.21), no gene assigned.
- L-glutamate [periplasm] + H+ [periplasm] -> L-glutamate [cytosol] + H+ [cytosol]. L-glutamate transport in via proton symport, periplasmatic, no gene assigned.
- L-glutamate [periplasm] + Sodium [periplasm] -> L-glutamate [cytosol] + Sodium [cytosol]. Major Facilitator (Mfs) Tcdb:2.A.18.6.3, periplasmatic, no gene assigned.

Subsystem: Transport, periplasmatic